Transport, Outer Membrane Porin in Olegusella massiliensis KHD7
Subsystem of EMBL GEMs Olegusella massiliensis KHD7, a genome-scale metabolic model of Olegusella massiliensis KHD7. It holds 40 reactions and 2 genes.
The model file names no subsystems; reactions are grouped by the subsystem or pathway that their identifiers have in BiGG, VMH, KEGG or MetaCyc, so a group may be only a fragment of its pathway.

1. LalaDgluMdap (tripeptide) transport via diffusion (extracellular to periplasm) (3PEPTtex)
   L-alanine-D-glutamate-meso-2,6-diaminoheptanedioate [extracellular space] ⇌ L-alanine-D-glutamate-meso-2,6-diaminoheptanedioate [periplasm]

2. LalaDgluMdapDala (pentapeptide) transport via diffusion (extracellular to periplasm) (4PEPTtex)
   L-alanine-D-glutamate-meso-2,6-diaminoheptanedioate-D-alanine [extracellular space] ⇌ L-alanine-D-glutamate-meso-2,6-diaminoheptanedioate-D-alanine [periplasm]

3. Adenine transport via diffusion (extracellular to periplasm) (ADEtex)
   Adenine [extracellular space] ⇌ Adenine [periplasm]

4. GlcNAc-anhMurNAc transport via diffusion (extracellular to periplasm) (ANHGMtex)
   N-Acetyl-D-glucosamine(anhydrous)N-Acetylmuramic acid [extracellular space] ⇌ N-Acetyl-D-glucosamine(anhydrous)N-Acetylmuramic acid [periplasm]

5. Calcium (Ca+2) transport via diffusion (extracellular to periplasm) (CA2tex), EC 3.6.3.8
   Calcium [extracellular space] ⇌ Calcium [periplasm]

6. Cadmium (Cd+2) transport via diffusion (extracellular to periplasm) (CD2tex)
   Cadmium [extracellular space] ⇌ Cadmium [periplasm]

7. Chloride (Cl-1) transport via diffusion (extracellular to periplasm) (CLtex)
   Chloride [extracellular space] ⇌ Chloride [periplasm]

8. Cobalt (Co+2) transport via diffusion (extracellular to periplasm) (COBALT2tex)
   Co2+ [extracellular space] ⇌ Co2+ [periplasm]

9. Copper (Cu+2) transport via diffusion (extracellular to periplasm) (CU2tex)
   Cu2+ [extracellular space] ⇌ Cu2+ [periplasm]

10. L-cysteine transport via diffusion (extracellular to periplasm) (CYStex)
   L-Cysteine [extracellular space] ⇌ L-Cysteine [periplasm]

11. D-arabinose transport via diffusion (extracellular to periplasm) (DARBtex)
   D Arabinose [extracellular space] ⇌ D Arabinose [periplasm]
   Genes: WP_082911111.1 or WP_082911167.1

12. Deoxyribose transport via diffusion extracellular to periplasm (DRIBtex)
   Deoxyribose [extracellular space] ⇌ Deoxyribose [periplasm]
   Genes: WP_082911111.1

13. Fructoselysine transporter via diffusion (extracellular) (FRULYStex)
   Fructoselysine [extracellular space] ⇌ Fructoselysine [periplasm]

14. D-fructose transport via diffusion (extracellular to periplasm) (FRUtex)
   D-Fructose [extracellular space] ⇌ D-Fructose [periplasm]

15. H2O transport via diffusion (extracellular to periplasm) (H2Otex)
   H2O [extracellular space] ⇌ H2O [periplasm]
   Genes: none (spontaneous)

16. H2s transport via diffusion (extracellular to periplasm) (H2Stex)
   Hydrogen sulfide [extracellular space] ⇌ Hydrogen sulfide [periplasm]

17. L-histidine transport via diffusion (extracellular to periplasm) (HIStex)
   L-Histidine [extracellular space] ⇌ L-Histidine [periplasm]

18. Hexanoate transport via diffusion (extracellular to periplasm) (HXAtex)
   Hexanoate (n-C6:0) [extracellular space] ⇌ Hexanoate (n-C6:0) [periplasm]

19. Citrate transport via diffusion extracellular to periplasm (ICITtex)
   Isocitrate [extracellular space] ⇌ Isocitrate [periplasm]
   Genes: WP_082911111.1

20. L-isoleucine transport via diffusion (extracellular to periplasm) (ILEtex)
   L-Isoleucine [extracellular space] ⇌ L-Isoleucine [periplasm]

21. Potassium transport via diffusion (extracellular to periplasm) (Ktex)
   Potassium [extracellular space] ⇌ Potassium [periplasm]

22. L-lysine transport via diffusion (extracellular to periplasm) (LYStex)
   L-Lysine [extracellular space] ⇌ L-Lysine [periplasm]

23. Melibiose transport via diffusion (extracellular to periplasm) (MELIBtex)
   Melibiose [extracellular space] ⇌ Melibiose [periplasm]

24. Magnesium (Mg+2) transport via diffusion (extracellular to periplasm) (MG2tex)
   Magnesium [extracellular space] ⇌ Magnesium [periplasm]

25. Manganese (Mn+2) transport via diffusion (extracellular to periplasm) (MNtex)
   Mn2+ [extracellular space] ⇌ Mn2+ [periplasm]

26. Nitrious oxide transport via diffusion (extracellular to periplasm) (N2Otex)
   Nitrous oxide [extracellular space] ⇌ Nitrous oxide [periplasm]

27. Nicotinic acid transport via diffusion (extracellular to periplasm) (NACtex)
   Nicotinate [extracellular space] ⇌ Nicotinate [periplasm]

28. Ammonia transport via diffusion (extracellular to periplasm) (NH4tex)
   Ammonium [extracellular space] ⇌ Ammonium [periplasm]
   Genes: none (spontaneous)

29. NMN transport via diffusion (extracellular to periplasm) (NMNtex)
   NMN [extracellular space] ⇌ NMN [periplasm]

30. Nitrite transport via diffusion (extracellular to periplasm) (NO2tex)
   Nitrite [extracellular space] ⇌ Nitrite [periplasm]

31. Octanoate transport via diffusion (extracellular to periplasm) (OCTAtex)
   Octanoate (n-C8:0) [extracellular space] ⇌ Octanoate (n-C8:0) [periplasm]

32. Ornithine transport via diffusion (extracellular to periplasm) (ORNtex)
   Ornithine [extracellular space] ⇌ Ornithine [periplasm]

33. Psicoselysine transporter via diffusion (extracellular) (PSCLYStex)
   Psicoselysine [extracellular space] ⇌ Psicoselysine [periplasm]

34. Raffinose transport transport via diffusion extracellular to periplasm (RAFFtex)
   Raffinose [extracellular space] ⇌ Raffinose [periplasm]
   Genes: WP_082911111.1 or WP_082911167.1

35. Ribose transport via diffusion (extracellular to periplasm) (RIBtex)
   D-Ribose [extracellular space] ⇌ D-Ribose [periplasm]

36. Sucrose transport transport via diffusion (extracellular to periplasm) (SUCRtex)
   Sucrose [extracellular space] ⇌ Sucrose [periplasm]

37. Sucrose transport via permease (SUCtpp)
   Sucrose [periplasm] → Sucrose [cytosol]

38. L-threonine transport via diffusion (extracellular to periplasm) (THRtex)
   L-Threonine [extracellular space] ⇌ L-Threonine [periplasm]

39. L-tryptophan transport via diffusion (extracellular to periplasm) (TRPtex)
   L-Tryptophan [extracellular space] ⇌ L-Tryptophan [periplasm]

40. L-valine transport via diffusion (extracellular to periplasm) (VALtex)
   L-Valine [extracellular space] ⇌ L-Valine [periplasm]